One subsystem of 895 (emmaatlls/git_repository_emma), a genome-scale metabolic model of an organism or community that the file does not name: 3 reactions and 1 gene.
The model file names no subsystems; reactions are grouped by the subsystem or pathway that their identifiers have in BiGG, VMH, KEGG or MetaCyc, so a group may be only a fragment of its pathway.

reaction | equation | compartment | EC | gene rule | PMID
5 dehydro 4 deoxyglucarate dehydratase   decarboxylating | 5-Dehydro-4-deoxy-D-glucarate + H+ => 2 5 Dioxopentanoate + CO2 + H2O | cytosol | - | - | -
Ketoglutarate semialdehyde dehydrogenase | 2 5 Dioxopentanoate + H2O + Nicotinamide adenine dinucleotide phosphate <=> 2-Oxoglutarate + 2 H+ + Nicotinamide adenine dinucleotide phosphate - reduced | cytosol | - | OKGECE_02926 | -
Glucoronate dehydrogenase | D-Glucuronate + H2O + Nicotinamide adenine dinucleotide <=> D-Glucarate + 2 H+ + Nicotinamide adenine dinucleotide - reduced | cytosol | - | - | -

Subsystem: Alternate Carbon, Ascorbate and Aldarate Metabolism